EMBL GEMs Scardovia wiggsiae F0424: Citric Acid Cycle
Organism: Scardovia wiggsiae F0424
3 reactions and 1 gene.
The model file names no subsystems; reactions are grouped by the subsystem or pathway that their identifiers have in BiGG, VMH, KEGG or MetaCyc, so a group may be only a fragment of its pathway.

- Fumarate + H2O <-> L-Malate in the cytosol. Fumarase (EC 4.2.1.2), no gene assigned.
- L-Malate + NAD+ <-> H+ + NADH + Oxaloacetate in the cytosol. Malate dehydrogenase (EC 1.1.1.37), encoded by WP_007148154.1.
- ATP + CoA + Succinate <-> ADP + Phosphate + Succinyl-CoA in the cytosol. Succinyl-CoA synthetase (ADP-forming) (EC 6.2.1.5), no gene assigned.